ethanol degradation II in Phenylobacterium zucineum
Subsystem of Phenylobacterium-zucineum (paromita98/RECONSTRUCTION-OF-GENOME-SCALE-METABOLIC-MODEL), a genome-scale metabolic model of Phenylobacterium zucineum. It holds 43 reactions and 9 genes.

reaction | equation | compartment | EC | gene rule | PMID
rxn00196_c0: 2,5-dioxopentanoate:NADP+ 5-oxidoreductase | H2O + NADP + 2,5-Dioxopentanoate <-> 2 H+ + 2-Oxoglutarate + NADPH | cytosol | 1.2.1.3, 1.1.1.70 | NC_011144_1_1133377_1131989 or NC_011144_1_1842043_1843404 or NC_011144_1_2233759_2232326 or NC_011144_1_2827533_2826115 or NC_011144_1_3263137_3261725 | -
rxn00543_c0: Ethanol:NAD+ oxidoreductase | NAD + Ethanol <-> H+ + NADH + Acetaldehyde | cytosol | 1.1.1.1 | - | -
rxn00506_c0: Acetaldehyde:NAD+ oxidoreductase | H2O + NAD + Acetaldehyde -> 2 H+ + NADH + Acetate | cytosol | 1.2.1.3, 1.1.1.70 | NC_011144_1_1133377_1131989 or NC_011144_1_1842034_1843413 or NC_011144_1_2233684_2232263 or NC_011144_1_2827533_2826115 or NC_011144_1_3263137_3261725 | -
rxn00175_c0: Acetate:CoA ligase (AMP-forming) | ATP + CoA + Acetate -> H+ + AMP + PPi + Acetyl-CoA | cytosol | 6.2.1.1 | NC_011144_1_3239391_3241313 or NC_011144_1_3860607_3862535 | -
rxn00226_c0: ATP:acetate adenylyltransferase | ATP + Acetate -> PPi + Acetyl adenylate | cytosol | 6.2.1.1 | NC_011144_1_3239391_3241313 or NC_011144_1_3860607_3862535 | -
rxn00176_c0: acetyl adenylate:CoA acetyltransferase | CoA + Acetyl adenylate -> H+ + AMP + Acetyl-CoA | cytosol | 6.2.1.1 | NC_011144_1_3239391_3241313 or NC_011144_1_3860607_3862535 | -
rxn00653_c0: 3-aminopropanal:NAD+ oxidoreductase | 2 H+ + NADH + beta-Alanine <-> H2O + NAD + 3-Aminopropanal | cytosol | 1.2.1.3, 1.1.1.70 | NC_011144_1_1133377_1131989 or NC_011144_1_1842034_1843413 or NC_011144_1_2233684_2232263 or NC_011144_1_2827533_2826115 or NC_011144_1_3263137_3261725 | -
rxn00763_c0: Glycerol:NAD+ oxidoreductase | NAD + Glycerol <-> H+ + NADH + D-Glyceraldehyde | cytosol | 1.1.1.1 | - | -
rxn01286_c0: D-Glyceraldehyde:NAD+ oxidoreductase | H2O + NAD + D-Glyceraldehyde -> 2 H+ + NADH + Glycerate | cytosol | 1.2.1.3, 1.1.1.70 | NC_011144_1_1133377_1131989 or NC_011144_1_1842043_1843404 or NC_011144_1_2233759_2232326 or NC_011144_1_2827533_2826115 or NC_011144_1_3263137_3261725 | -
rxn01459_c0: 4-Aminobutyraldehyde:NAD+ oxidoreductase | H2O + NADP + 4-Aminobutanal -> 2 H+ + NADPH + GABA | cytosol | 1.2.1.3, 1.1.1.70 | NC_011144_1_1133377_1131989 or NC_011144_1_1842043_1843404 or NC_011144_1_2233759_2232326 or NC_011144_1_2827533_2826115 or NC_011144_1_3263137_3261725 | -
rxn01530_c0: Retinol:NAD+ oxidoreductase | NAD + Retinol <-> H+ + NADH + Retinal | cytosol | 1.1.1.1 | - | -
rxn01710_c0: Propane-1,3-diol:NAD+ 1-oxidoreductase | H+ + NADH + Propanal <-> NAD + Optal | cytosol | 1.1.1.1 | - | -
rxn01851_c0: 4-aminobutanal:NAD+ 1-oxidoreductase | H2O + NAD + 4-Aminobutanal -> 2 H+ + NADH + GABA | cytosol | 1.2.1.3, 1.1.1.70 | NC_011144_1_1133377_1131989 or NC_011144_1_1842043_1843404 or NC_011144_1_2233759_2232326 or NC_011144_1_2827533_2826115 or NC_011144_1_3263137_3261725 | -
rxn01902_c0: Phenylethylalcohol:NAD+ oxidoreductase | NAD + 2-phenylethanol <-> H+ + NADH + alpha-Tolualdehyde | cytosol | 1.1.1.1 | - | -
rxn01937_c0: Indole-3-acetaldehyde:NAD+ oxidoreductase | H2O + NAD + Indoleacetaldehyde <-> 2 H+ + NADH + Indoleacetate | cytosol | 1.2.1.3, 1.1.1.70 | NC_011144_1_1133377_1131989 or NC_011144_1_1842043_1843404 or NC_011144_1_2233759_2232326 or NC_011144_1_2827533_2826115 or NC_011144_1_3263137_3261725 | -
rxn02106_c0: 2-Propyn-1-al:NAD+ oxidoreductase | H2O + NAD + 2-Propyn-1-al <-> 2 H+ + NADH + Propynoate | cytosol | 1.2.1.3, 1.1.1.70 | NC_011144_1_1133377_1131989 or NC_011144_1_1842043_1843404 or NC_011144_1_2233759_2232326 or NC_011144_1_2827533_2826115 or NC_011144_1_3263137_3261725 | -
rxn02122_c0: D-Glucuronolactone:NAD+ oxidoreductase | 2 H2O + NAD + Glucurone -> 3 H+ + NADH + D-Glucarate | cytosol | 1.2.1.3, 1.1.1.70 | NC_011144_1_1133377_1131989 or NC_011144_1_1842043_1843404 or NC_011144_1_2233759_2232326 or NC_011144_1_2827533_2826115 or NC_011144_1_3263137_3261725 | -
rxn02350_c0: 4-Trimethylammoniobutanal:NAD+ 1-oxidoreductase | H2O + NAD + 4-Trimethylammoniobutanal <-> 2 H+ + NADH + gamma-butyrobetaine | cytosol | 1.2.1.3, 1.1.1.70 | NC_011144_1_1133377_1131989 or NC_011144_1_1842043_1843404 or NC_011144_1_2233759_2232326 or NC_011144_1_2827533_2826115 or NC_011144_1_3263137_3261725 | -
rxn02364_c0: 3,4-Dihydroxyphenylacetaldehyde:NAD+ oxidoreductase | H2O + NAD + Protocatechuatealdehyde <-> 2 H+ + NADH + Homoprotocatechuate | cytosol | 1.2.1.3, 1.1.1.70 | NC_011144_1_1133377_1131989 or NC_011144_1_1842034_1843413 or NC_011144_1_2233684_2232263 or NC_011144_1_2827533_2826115 or NC_011144_1_3263137_3261725 | -
rxn02729_c0: (S)-Methylmalonate semialdehyde:NAD+ oxidoreductase | H2O + NAD + 3-Oxo-2-methylpropanoate <-> 2 H+ + NADH + Methylmalonate | cytosol | 1.2.1.3, 1.1.1.70 | NC_011144_1_1133377_1131989 or NC_011144_1_1842043_1843404 or NC_011144_1_2233759_2232326 or NC_011144_1_2827533_2826115 or NC_011144_1_3263137_3261725 | -
rxn02853_c0: Imidazole acetaldehyde:NAD+ oxidoreductase | H2O + NAD + Imidazole acetaldehyde <-> 2 H+ + NADH + 4-Imidazoleacetate | cytosol | 1.2.1.3, 1.1.1.70 | NC_011144_1_1133377_1131989 or NC_011144_1_1842043_1843404 or NC_011144_1_2233759_2232326 or NC_011144_1_2827533_2826115 or NC_011144_1_3263137_3261725 | -
rxn02996_c0: 4-Hydroxyphenylethanol:NAD+ oxidoreductase | NAD + Tyrosol <-> H+ + NADH + 4-Hydroxyphenylacetaldehyde | cytosol | 1.1.1.1 | - | -
rxn03282_c0: rxn03282 | NAD + 5beta-Cholestane-3alpha,7alpha,26-triol <-> H+ + NADH + 3alpha,7alpha-Dihydroxy-5beta-cholestan-26-al | cytosol | 1.1.1.1 | - | -
rxn03106_c0: 3alpha,7alpha-Dihydroxy-5beta-cholestan-26-al:NAD+ oxidoreductase | H2O + NAD + 3alpha,7alpha-Dihydroxy-5beta-cholestan-26-al <-> 2 H+ + NADH + 3alpha,7alpha-Dihydroxy-5beta-cholestanate | cytosol | 1.2.1.3, 1.1.1.70 | NC_011144_1_1133377_1131989 or NC_011144_1_1842043_1843404 or NC_011144_1_2233759_2232326 or NC_011144_1_2827533_2826115 or NC_011144_1_3263137_3261725 | -
rxn03333_c0: 3,4-Dihydroxyphenylethyleneglycol:NAD+ oxidoreductase | NAD + 3,4-Dihydroxyphenylethyleneglycol <-> H+ + NADH + 3,4-Dihydroxymandelaldehyde | cytosol | 1.1.1.1 | - | -
rxn03335_c0: 3,4-Dihydroxymandelaldehyde:NAD+ oxidoreductase | H2O + NAD + 3,4-Dihydroxymandelaldehyde <-> 2 H+ + NADH + Dihydroxymandelic acid | cytosol | 1.2.1.3, 1.1.1.70 | NC_011144_1_1133377_1131989 or NC_011144_1_1842034_1843413 or NC_011144_1_2233684_2232263 or NC_011144_1_2827533_2826115 or NC_011144_1_3263137_3261725 | -
rxn03343_c0: 3-Methoxy-4-hydroxyphenylglycolaldehyde:NAD+ oxidoreductase | H2O + NAD + 3-Methoxy-4-hydroxyphenylglycolaldehyde <-> 2 H+ + NADH + Vanillylmandelic acid | cytosol | 1.2.1.3, 1.1.1.70 | NC_011144_1_1133377_1131989 or NC_011144_1_1842034_1843413 or NC_011144_1_2233684_2232263 or NC_011144_1_2827533_2826115 or NC_011144_1_3263137_3261725 | -
rxn03354_c0: 5-Hydroxyindoleacetaldehyde:NAD+ oxidoreductase | H2O + NAD + 5-Hydroxyindoleacetaldehyde <-> 2 H+ + NADH + 5-Hydroxyindoleacetate | cytosol | 1.2.1.3, 1.1.1.70 | NC_011144_1_1133377_1131989 or NC_011144_1_1842043_1843404 or NC_011144_1_2233759_2232326 or NC_011144_1_2827533_2826115 or NC_011144_1_3263137_3261725 | -
rxn03423_c0: N4-Acetylaminobutanal:NAD+ oxidoreductase | H2O + NAD + N4-Acetylaminobutanal <-> 2 H+ + NADH + 4-Acetamidobutanoate | cytosol | 1.2.1.3, 1.1.1.70 | NC_011144_1_1133377_1131989 or NC_011144_1_1842043_1843404 or NC_011144_1_2233759_2232326 or NC_011144_1_2827533_2826115 or NC_011144_1_3263137_3261725 | -
rxn03598_c0: Chloroacetaldehyde:NAD+ oxidoreductase | H2O + NAD + 2-Chloroethanal <-> 2 H+ + NADH + Chloroacetic acid | cytosol | 1.2.1.3, 1.1.1.70 | NC_011144_1_1133377_1131989 or NC_011144_1_1842043_1843404 or NC_011144_1_2233759_2232326 or NC_011144_1_2827533_2826115 or NC_011144_1_3263137_3261725 | -
rxn03955_c0: 3-Methylbutanol:NAD(P) oxidoreductase | NAD + Isoamyl alcohol <-> H+ + NADH + 3-Methylbutanal | cytosol | 1.1.1.1 | - | -
rxn04234_c0: Aldehyde:NAD+ oxidoreductase | H2O + NAD + Perillaldehyde <-> 2 H+ + NADH + Perillic acid | cytosol | 1.2.1.3, 1.1.1.70 | NC_011144_1_1133377_1131989 or NC_011144_1_1842043_1843404 or NC_011144_1_2233759_2232326 or NC_011144_1_2827533_2826115 or NC_011144_1_3263137_3261725 | -
rxn04726_c0: 1-hydroxymethylnaphthalene:NAD+ oxidoreductase | NAD + 1-Naphthalenemethanol <-> H+ + NADH + 1-Naphthaldehyde | cytosol | 1.1.1.1 | - | -
rxn04736_c0: (2-naphthyl)methanol:NAD+ oxidoreductase | NAD + (2-Naphthyl)methanol <-> H+ + NADH + 2-Naphthaldehyde | cytosol | 1.1.1.1 | - | -
rxn04908_c0: Trichloroethanol:NAD+ oxidoreductase | H+ + NADH + Chloral hydrate -> H2O + NAD + Trichloroethanol | cytosol | 1.1.1.1 | - | -
rxn09975_c0: 1-octanal dehydrogenase (NAD+) | H2O + NAD + octanal <-> 2 H+ + NADH + octanoate | cytosol | 1.2.1.3, 1.1.1.70 | NC_011144_1_1133377_1131989 or NC_011144_1_1842043_1843404 or NC_011144_1_2233759_2232326 or NC_011144_1_2827533_2826115 or NC_011144_1_3263137_3261725 | -
rxn19124_c0: fatty aldehyde dehydrogenase | H2O + NAD + 1-Octanal <-> 2 H+ + NADH + octanoate | cytosol | 1.2.1.3, 1.1.1.70 | NC_011144_1_1133377_1131989 or NC_011144_1_1842043_1843404 or NC_011144_1_2233759_2232326 or NC_011144_1_2827533_2826115 or NC_011144_1_3263137_3261725 | -
rxn11809_c0: alcophosphamide:NAD+ oxidoreductase | H+ + NADH + Aldophosphamide <-> NAD + Alcophosphamide | cytosol | 1.1.1.1 | - | -
rxn11834_c0: 2-phenyl-1,3-propanediol monocarbamate:NAD+ oxidoreductase | NAD + 2-Phenyl-1,3-propanediol monocarbamate <-> H+ + NADH + 3-Carbamoyl-2-phenylpropionaldehyde | cytosol | 1.1.1.1 | - | -
rxn11838_c0: 4-hydroxy-5-phenyltetrahydro-1,3-oxazin-2-one:NAD+ oxidoreductase | NAD + 4-Hydroxy-5-phenyltetrahydro-1,3-oxazin-2-one <-> H+ + NADH + 5-Phenyl-1,3-oxazinane-2,4-dione | cytosol | 1.1.1.1 | - | -
rxn14054_c0: trans-3-Chloro-2-propene-1-ol:NAD+ oxidoreductase | NAD + trans-3-Chloro-2-propene-1-ol <-> H+ + NADH + 3-Chloroallyl aldehyde | cytosol | 1.1.1.1 | - | -
rxn14089_c0: cis-3-Chloro-2-propene-1-ol:NAD+ oxidoreductase | NAD + cis-3-Chloro-2-propene-1-ol <-> H+ + NADH + cis-3-Chloroallyl aldehyde | cytosol | 1.1.1.1 | - | -
rxn33160_c0: 3-Butyn-1-al:NAD+ oxidoreductase | H2O + NAD + 3-Butyn-1-al <-> 2 H+ + NADH + 3-Butynoate | cytosol | 1.2.1.3, 1.1.1.70 | NC_011144_1_1133377_1131989 or NC_011144_1_1842043_1843404 or NC_011144_1_2233759_2232326 or NC_011144_1_2827533_2826115 or NC_011144_1_3263137_3261725 | -